Dietary fiber binding in Homo sapiens
Subsystem of blankName (saracardoso/Metabolic_Models), a genome-scale metabolic model of Homo sapiens. It holds 12 reactions.

1. Binding of Betaglucans with Glycocholate
   glycocholate + Beta-Glucans → Beta Glucan-Glycocholate Complex  (extracellular)
   Evidence: PMID 19119839, 19337540, 17251929 Closed in the default model.

2. Binding of Betaglucans with Taurocholate
   taurocholate + Beta-Glucans → Beta Glucan-Taurocholic Acid Complex  (extracellular)
   Evidence: PMID 19119839, 19337540, 17251929 Closed in the default model.

3. Binding of Betaglucans with Taurodeoxycholate
   Beta-Glucans + taurodeoxycholate → Beta Glucan-Taurodeoxycholic Acid Complex  (extracellular)
   Evidence: PMID 19119839, 19337540, 17251929 Closed in the default model.

4. Binding of Guar Gums with Deoxyxholic Acid
   3alpha,12alpha-dihydroxy-5beta-cholanate + Gums → Guar Gum-Deoxyxholic Acid Complex  (extracellular)
   Evidence: PMID 21611850, 7825524 Closed in the default model.

5. Binding of Guar Gums with Glycocholate
   glycocholate + Gums → Guar Gum-Glycocholate Complex  (extracellular)
   Evidence: PMID 21611850, 7825524 Closed in the default model.

6. Binding of Guar Gums with Taurocholate
   taurocholate + Gums → Guar Gum-Taurocholic Acid Complex  (extracellular)
   Evidence: PMID 21611850, 7825524 Closed in the default model.

7. Binding of Pectins with Deoxycholic Acid
   H+ + 3alpha,12alpha-dihydroxy-5beta-cholanate + Pectin → Pectin-Deoxycholic Acid Complex  (extracellular)
   Evidence: PMID 16925468, 12537466, 9808647 Closed in the default model.

8. Binding of Pectins with Glycocholate
   glycocholate + H+ + Pectin → Pectin-Glycocholate Complex  (extracellular)
   Evidence: PMID 16925468, 12537466, 9808647 Closed in the default model.

9. Binding of Pectins with Taurocholate
   H+ + taurocholate + Pectin → Pectin-Taurocholic Acid Complex  (extracellular)
   Evidence: PMID 16925468, 12537466, 9808647 Closed in the default model.

10. Binding of Psyllium with Glycocholate
   glycocholate + Psyllium → Psillium-Glycocholic Acid Complex  (extracellular) Closed in the default model.

11. Binding of Psyllium with Taurocholate
   taurocholate + Psyllium → Psyllium-Taurocholic Acid Complex  (extracellular) Closed in the default model.

12. Binding of Psyllium with Taurodeoxycholate
   taurodeoxycholate + Psyllium → Psyllium-Taurodeoxycholic Acid Complex  (extracellular) Closed in the default model.